One subsystem of output_orthofinder_from_UTI89 (PaulineGHG/aucomana), a genome-scale metabolic model of an organism or community that the file does not name: 3 reactions and 6 genes.

1. putative transferase
   dTTP + H+ + α-D-glucopyranose 1-phosphate => dTDP-α-D-glucose + diphosphate  (cytosol)
   Genes: (SF2102) or (SF3863)

2. RfbB, subunit of dTDP-glucose 4,6-dehydratase
   dTDP-α-D-glucose => H2O + dTDP-4-dehydro-6-deoxy-α-D-glucopyranose  (cytosol)
   Genes: (SF2104) or (SF3862)

3. dTDP-4-dehydrorhamnose 3,5-epimerase (dTDP-4-keto-6-deoxyglucose 3,5-epimerase) (dTDP-L-rhamnose synthetase)
   dTDP-4-dehydro-6-deoxy-α-D-glucopyranose => dTDP-4-dehydro-β-L-rhamnose  (cytosol)
   Genes: (SF2101) or (SF2108)

Genes: SF2101, SF2108, SF2104, SF3862, SF2102, SF3863

Subsystem: dTDP-4-O-demethyl-beta-L-noviose biosynthesis